A KEGG organism pathway
Organism: Salmonella enterica subsp. enterica serovar Newport USMARC-S3124.1 (Prokaryotes > Bacteria > Enterobacteria > Salmonella)
Derived from the reference map by orthology, which does not show that the pathway is active here.

## Reactions
1D-myo-Inositol 3-phosphate => myo-Inositol. 1D-myo-Inositol 3-phosphate + H2O <=> myo-Inositol + Orthophosphate (R01187, EC 3.1.3.25). Catalysed by myo-inositol-1(or 4)-monophosphatase: SN31241_36550.
Inositol 1-phosphate => myo-Inositol. Inositol 1-phosphate + H2O <=> myo-Inositol + Orthophosphate (R01185, EC 3.1.3.25). Catalysed by myo-inositol-1(or 4)-monophosphatase: SN31241_36550.
Glycerone phosphate => D-Glyceraldehyde 3-phosphate. D-Glyceraldehyde 3-phosphate <=> Glycerone phosphate (R01015, EC 5.3.1.1). Catalysed by triosephosphate isomerase (TIM): SN31241_46070.
myo-Inositol 4-phosphate => myo-Inositol. myo-Inositol 4-phosphate + H2O <=> myo-Inositol + Orthophosphate (R01186, EC 3.1.3.25). Catalysed by myo-inositol-1(or 4)-monophosphatase: SN31241_36550.

The pathway described above: Inositol phosphate metabolism - Salmonella enterica subsp. enterica serovar Newport USMARC-S3124.1
KEGG pathway senn00562
Class: Metabolism > Carbohydrate metabolism
